Cardiolipin Biosynthesis CL(20:5(5Z,8Z,11Z,14Z,17Z)/14:0/18:2(9Z,12Z)/22:6(4Z,7Z,10Z,13Z,16Z,19Z)) (SMP0229433)

Organism: Homo sapiens
Category: Metabolite Pathway / Metabolic

Summary:
Cardiolipin (CL) is an important component of the inner mitochondrial membrane where it constitutes about 20% of the total lipid composition. It is essential for the optimal function of numerous enzymes that are involved in mitochondrial energy metabolism (Wikipedia). Cardiolipin biosynthesis occurs mainly in the mitochondria, but there also exists an alternative synthesis route for CDP-diacylglycerol that takes place in the endoplasmic reticulum. This second route may supplement this pathway. All membrane-localized enzymes are coloured dark green in the image. First, dihydroxyacetone phosphate (or glycerone phosphate) from glycolysis is used by the cytosolic enzyme glycerol-3-phosphate dehydrogenase [NAD(+)] to synthesize sn-glycerol 3-phosphate. Second, the mitochondrial outer membrane enzyme glycerol-3-phosphate acyltransferase esterifies an acyl-group to the sn-1 position of sn-glycerol 3-phosphate to form 1-acyl-sn-glycerol 3-phosphate (lysophosphatidic acid or LPA). Third, the enzyme 1-acyl-sn-glycerol-3-phosphate acyltransferase converts LPA into phosphatidic acid (PA or 1,2-diacyl-sn-glycerol 3-phosphate) by esterifying an acyl-group to the sn-2 position of the glycerol backbone. PA is then transferred to the inner mitochondrial membrane to continue cardiolipin synthesis. Fourth, magnesium-dependent phosphatidate cytidylyltransferase catalyzes the conversion of PA into CDP-diacylglycerol. Fifth, CDP-diacylglycerol--glycerol-3-phosphate 3-phosphatidyltransferase synthesizes phosphatidylglycerophosphate (PGP). Sixth, phosphatidylglycerophosphatase and protein-tyrosine phosphatase dephosphorylates PGP to form phosphatidylglycerol (PG). Last, cardiolipin synthase catalyzes the synthesis of cardiolipin by transferring a phosphatidyl group from a second CDP-diacylglycerol to PG. It requires a divalent metal cation cofactor.

Proteins:
Glycerol-3-phosphate dehydrogenase [NAD(+)], cytoplasmic (GPD1, P21695); 1-Acyl-sn-glycerol-3-phosphate acyltransferase epsilon (AGPAT5, Q9NUQ2); Phosphatidate cytidylyltransferase 2 (CDS2, O95674); CDP-diacylglycerol--glycerol-3-phosphate 3-phosphatidyltransferase, mitochondrial (PGS1, Q32NB8); Phosphatidylglycerophosphatase and protein-tyrosine phosphatase 1 (PTPMT1, Q8WUK0); Cardiolipin synthase (CRLS1, Q9UJA2); Glycerol-3-phosphate acyltransferase

Genes in the diagram:
GPAM

Metabolites:
CDP-DG(18:2(9Z,12Z)/22:6(4Z,7Z,10Z,13Z,16Z,19Z)); Coenzyme A; Cytidine monophosphate; Cytidine triphosphate; Dihydroxyacetone phosphate; Eicosapentaenoyl-CoA; Glycerol 3-phosphate; Hydrogen Ion; LysoPA(20:5(5Z,8Z,11Z,14Z,17Z)/0:0); NAD; NADH; PA(20:5(5Z,8Z,11Z,14Z,17Z)/14:0); PG(16:0/16:0); Phosphate; Pyrophosphate; Tetradecanoyl-CoA ; Water

Reactions among these elements:
1. Dihydroxyacetone phosphate + NADH => Glycerol 3-phosphate + NAD; catalyst: Glycerol-3-phosphate dehydrogenase [NAD(+)], cytoplasmic (GPD1)
2. Eicosapentaenoyl-CoA + Glycerol 3-phosphate => Coenzyme A + LysoPA(20:5(5Z,8Z,11Z,14Z,17Z)/0:0); catalyst: Glycerol-3-phosphate acyltransferase (GPAM)

References:
PMID 16678169, PMID 21173190, PMID 22409430, PMID 18238778, PMID 24549054, PMID 7772607, PMID 14702039, PMID 17974005